EMBL GEMs Pediococcus pentosaceus ATCC 25745: Glyoxylate Metabolism
Organism: Pediococcus pentosaceus ATCC 25745
3 reactions and 2 genes.
The model file names no subsystems; reactions are grouped by the subsystem or pathway that their identifiers have in BiGG, VMH, KEGG or MetaCyc, so a group may be only a fragment of its pathway.

- ATP + (R)-Glycerate -> 3-Phospho-D-glycerate + ADP + H+ in the cytosol. Glycerate kinase (EC 2.7.1.31), encoded by PEPE_RS04620.
- Glyoxylate + H+ + Nicotinamide adenine dinucleotide - reduced -> Glycolate + Nicotinamide adenine dinucleotide in the cytosol. Glycolate dehydrogenase (NAD) (EC 1.1.1.79), encoded by PEPE_RS06675.
- Glyoxylate + H+ + Nicotinamide adenine dinucleotide phosphate - reduced -> Glycolate + Nicotinamide adenine dinucleotide phosphate in the cytosol. Glycolate dehydrogenase (NADP) (EC 1.1.1.79), encoded by PEPE_RS06675.